One subsystem of AGORA2 Staphylococcus epidermidis NIHLM088, a genome-scale metabolic model of Staphylococcus epidermidis NIHLM088, version 2.01: 8 reactions and 15 genes.

- 4-Aminobutanal + H2O + NAD+ -> 4-Aminobutanoate + 2 H+ + NADH in the cytosol. Aminobutyraldehyde Dehydrogenase (EC 1.2.1.-, 1.2.1.19, 1.2.1.3), encoded by (HMPREF9994_RS02270 or EQW00_RS02325 [WP_002438147.1] or WP_002494628.1 or aldA [WP_002456035.1] or HMPREF9994_RS03840 or EQW00_RS04095 [WP_001832742.1]) or (WP_002439689.1 or HMPREF9994_RS07830). Rhea 19108; KEGG R02549; MetaNetX MNXR95191.
- 4-Aminobutanal + H2O + NADP+ <-> 4-Aminobutanoate + 2 H+ + NADPH in the cytosol. 4-Aminobutyraldehyde:nad[c]+ oxidoreductase (EC 1.2.1.3), encoded by EQW00_RS02325 [WP_002438147.1] or HMPREF9994_RS02270 or aldA [WP_002456035.1] or WP_002494628.1 or HMPREF9994_RS03840 or EQW00_RS04095 [WP_001832742.1]. MetaNetX MNXR14923.
- L-aspartate + H+ -> beta-alanine + CO2 in the cytosol. Aspartate 1-Decarboxylase (EC 4.1.1.11, 4.1.1.15), encoded by 979200.3.2380.peg. Rhea 19500; KEGG R00489; MetaNetX MNXR96077.
- Anserine + H2O <-> 3-Methylhistidine + beta-alanine in the cytosol. beta-Alanyl-N(pai)-methyl-L-histidine hydrolase, encoded by EQW00_RS06610 [WP_001831174.1].
- beta-Alanopine + H2O + NAD+ <-> beta-alanine + H+ + NADH + Pyruvate in the cytosol. N-(D-1-carboxyethyl)-beta-alanine:NAD+ oxidoreductase(beta-alanine-forming), encoded by HMPREF9994_RS07620.
- H2O + N-Acetyl-beta-alanine <-> Acetate + beta-alanine in the cytosol. N-Acetyl-beta-alanine amidohydrolase, encoded by nagA [WP_001830343.1] or HMPREF9994_RS10805.
- beta-Alanyl-CoA <-> H+ + Ammonium + acryloyl-CoA(4-) in the cytosol. beta-Alanyl-CoA cmmonia-lyase, encoded by HMPREF9994_RS00695 or WP_001831901.1.
- beta-Aminopropion aldehyde + H2O + NAD+ -> beta-alanine + 2 H+ + NADH in the cytosol. Beta-Aminopropion Aldehyde:NAD+ Oxidoreductase, encoded by HMPREF9994_RS03840 or EQW00_RS04095 [WP_001832742.1] or HMPREF9994_RS02270 or EQW00_RS02325 [WP_002438147.1] or WP_002494628.1 or aldA [WP_002456035.1]. MetaNetX MNXR95891.

Genes: HMPREF9994_RS02270, EQW00_RS02325, WP_002494628.1, aldA, HMPREF9994_RS03840, EQW00_RS04095, WP_002439689.1, HMPREF9994_RS07830, 979200.3.2380.peg, HMPREF9994_RS00695, WP_001831901.1, EQW00_RS06610, HMPREF9994_RS07620, nagA, HMPREF9994_RS10805

Subsystem: Beta-alanine metabolism